VYCS01-draft (chinnyy/Gapseq_sponge_MAGs): menaquinol-7 biosynthesis
Organism: an organism or community that the file does not name
5 reactions and 2 genes.

1. rxn04674 (rxn04674_c0), EC 2.1.1.163
   S-Adenosyl-L-methionine + Demethylphylloquinone -> H+ + S-Adenosyl-homocysteine + Vitamin K1  (cytosol)
   Genes: contig_1_1296458_1297141

2. 1,4-dihydroxy-2-naphthoate octaprenyltransferase (rxn08333_c0), EC 2.5.1.74
   1-4-Dihydroxy-2-naphthoate + Farnesylfarnesylgeraniol -> CO2 + PPi + 2-Demethylmenaquinol 8  (cytosol)
   Genes: contig_1_1064901_1065572

3. S-adenosylmethione:2-demthylmenaquinole methyltransferase (menaquinone 8) (rxn08130_c0), EC 2.1.1.163
   S-Adenosyl-L-methionine + 2-Demethylmenaquinol 8 -> H+ + S-Adenosyl-homocysteine + Menaquinol 8  (cytosol)
   Genes: contig_1_1296458_1297141

4. 1-4-dihydroxy-2-naphthoate-hexaprenyltransferase (rxn13449_c0), EC 2.5.1.74
   1-4-Dihydroxy-2-naphthoate + all-trans-Hexaprenyl diphosphate -> CO2 + PPi + 2-[(2E,6E,10E,14E,18E)-3,7,11,15,19,23-hexamethyltetracosa-2,6,10,14,18,22-hexaen-1-yl]naphthalene-1,4-diol  (cytosol)
   Genes: contig_1_1064901_1065572

5. RXN-9220 (rxn25456_c0), EC 2.1.1.163
   S-Adenosyl-L-methionine + 2-[(2E,6E,10E,14E,18E)-3,7,11,15,19,23-hexamethyltetracosa-2,6,10,14,18,22-hexaen-1-yl]naphthalene-1,4-diol -> H+ + S-Adenosyl-homocysteine + Menaquinol6  (cytosol)
   Genes: contig_1_1296458_1297141